Water-water cycle in an organism or community that the file does not name (part 10 of 47)
Subsystem of Model Exported from COBRA Toolbox (emilpaulitz/PCM), a genome-scale metabolic model of an organism or community that the file does not name. It holds 1231 reactions and 67 genes.

366. photosystem II (PSII_h_EXP_138), EC 1.10.3.9
   2 H2O, water [chloroplast] + 4 H+, proton [chloroplast] + 4 Photon [chloroplast] + 2 Plastoquinone-9 [chloroplast] + 0.0101535 prot_G00236 [chloroplast] + 0.00851752 prot_G00247 [chloroplast] + 0.0043989 prot_G00294 [chloroplast] + 0.00585607 prot_G00357 [chloroplast] + 0.00411388 prot_G00602 [chloroplast] + 0.00354605 prot_G00645 [chloroplast] + 0.00334461 prot_G00899 [chloroplast] + 0.00721216 prot_G00996 [chloroplast] + 0.0106338 prot_G01424 [chloroplast] + 0.0033811 prot_G01591 [chloroplast] + 0.0266649 prot_G01623 [chloroplast] + 0.0115563 prot_G01681 [chloroplast] + 0.0170967 prot_G01712 [chloroplast] + 0.0144323 prot_P56761 [chloroplast] + 0.00342562 prot_P56779 [chloroplast] + 0.00150243 prot_P56781 [chloroplast] + 0.0025454 prot_P56782 [chloroplast] + 0.00239724 prot_P56790 [chloroplast] + 0.00163125 prot_P60129 [chloroplast] + 0.00139477 prot_P61839 [chloroplast] + 0.00161446 prot_P62095 [chloroplast] + 0.00152104 prot_P62100 [chloroplast] + 0.00138054 prot_P62109 [chloroplast] + 0.00172321 prot_P62113 [chloroplast] -> O2, oxygen [chloroplast] + 4 H+, proton [thylakoidLumen] + 2 Plastoquinol-9 [chloroplast]
   Genes: ATSah_0_CG10340 and ATSah_0_CG10560 and ATSah_0_CG10880 and ATSah_0_CG10990 and ATSah_0_1G15510 and ATSah_0_1G42560 and ATSah_0_1G60130 and ATSah_0_1G70900 and ATSah_0_2G15380 and ATSah_0_2G30860 and ATSah_0_3G30240 and ATSah_0_4G29200 and ATSah_0_5G64760 and AtCg00070 and AtCg00080 and AtCg00220 and AtCg00270 and AtCg00300 and AtCg00550 and AtCg00560 and AtCg00570 and AtCg00580 and AtCg00690 and AtCg00700
   KEGG R09503; MetaNetX MNXR112923

367. photosystem II (PSII_h_EXP_139), EC 1.10.3.9
   2 H2O, water [chloroplast] + 4 H+, proton [chloroplast] + 4 Photon [chloroplast] + 2 Plastoquinone-9 [chloroplast] + 0.0101535 prot_G00236 [chloroplast] + 0.00851752 prot_G00247 [chloroplast] + 0.0043989 prot_G00294 [chloroplast] + 0.00585607 prot_G00357 [chloroplast] + 0.00411388 prot_G00602 [chloroplast] + 0.00354605 prot_G00645 [chloroplast] + 0.00334461 prot_G00899 [chloroplast] + 0.00721216 prot_G00996 [chloroplast] + 0.0106338 prot_G01424 [chloroplast] + 0.0170967 prot_G01606 [chloroplast] + 0.0118793 prot_G01662 [chloroplast] + 0.0033811 prot_G01701 [chloroplast] + 0.0266649 prot_G01722 [chloroplast] + 0.0144323 prot_P56761 [chloroplast] + 0.00342562 prot_P56779 [chloroplast] + 0.00150243 prot_P56781 [chloroplast] + 0.0025454 prot_P56782 [chloroplast] + 0.00239724 prot_P56790 [chloroplast] + 0.00163125 prot_P60129 [chloroplast] + 0.00139477 prot_P61839 [chloroplast] + 0.00161446 prot_P62095 [chloroplast] + 0.00152104 prot_P62100 [chloroplast] + 0.00138054 prot_P62109 [chloroplast] + 0.00172321 prot_P62113 [chloroplast] -> O2, oxygen [chloroplast] + 4 H+, proton [thylakoidLumen] + 2 Plastoquinol-9 [chloroplast]
   Genes: ATSah_0_CG10150 and ATSah_0_CG10620 and ATSah_0_CG10890 and ATSah_0_CG11090 and ATSah_0_1G15510 and ATSah_0_1G42560 and ATSah_0_1G60130 and ATSah_0_1G70900 and ATSah_0_2G15380 and ATSah_0_2G30860 and ATSah_0_3G30240 and ATSah_0_4G29200 and ATSah_0_5G64760 and AtCg00070 and AtCg00080 and AtCg00220 and AtCg00270 and AtCg00300 and AtCg00550 and AtCg00560 and AtCg00570 and AtCg00580 and AtCg00690 and AtCg00700
   KEGG R09503; MetaNetX MNXR112923

368. photosystem II (PSII_h_EXP_14), EC 1.10.3.9
   2 H2O, water [chloroplast] + 4 H+, proton [chloroplast] + 4 Photon [chloroplast] + 2 Plastoquinone-9 [chloroplast] + 0.0101535 prot_G00236 [chloroplast] + 0.00851752 prot_G00247 [chloroplast] + 0.0043989 prot_G00294 [chloroplast] + 0.00585607 prot_G00357 [chloroplast] + 0.00411388 prot_G00602 [chloroplast] + 0.00354605 prot_G00645 [chloroplast] + 0.00334461 prot_G00899 [chloroplast] + 0.00721216 prot_G00996 [chloroplast] + 0.0106338 prot_G01424 [chloroplast] + 0.0170967 prot_G01606 [chloroplast] + 0.0033811 prot_G01673 [chloroplast] + 0.0118793 prot_G01693 [chloroplast] + 0.0266649 prot_G01722 [chloroplast] + 0.0144323 prot_P56761 [chloroplast] + 0.00342562 prot_P56779 [chloroplast] + 0.00150243 prot_P56781 [chloroplast] + 0.0025454 prot_P56782 [chloroplast] + 0.00239724 prot_P56790 [chloroplast] + 0.00163125 prot_P60129 [chloroplast] + 0.00139477 prot_P61839 [chloroplast] + 0.00161446 prot_P62095 [chloroplast] + 0.00152104 prot_P62100 [chloroplast] + 0.00138054 prot_P62109 [chloroplast] + 0.00172321 prot_P62113 [chloroplast] -> O2, oxygen [chloroplast] + 4 H+, proton [thylakoidLumen] + 2 Plastoquinol-9 [chloroplast]
   Genes: ATSah_0_CG10620 and ATSah_0_CG11090 and ATSah_0_CG11100 and ATSah_0_CG11420 and ATSah_0_1G15510 and ATSah_0_1G42560 and ATSah_0_1G60130 and ATSah_0_1G70900 and ATSah_0_2G15380 and ATSah_0_2G30860 and ATSah_0_3G30240 and ATSah_0_4G29200 and ATSah_0_5G64760 and AtCg00070 and AtCg00080 and AtCg00220 and AtCg00270 and AtCg00300 and AtCg00550 and AtCg00560 and AtCg00570 and AtCg00580 and AtCg00690 and AtCg00700
   KEGG R09503; MetaNetX MNXR112923

369. photosystem II (PSII_h_EXP_140), EC 1.10.3.9
   2 H2O, water [chloroplast] + 4 H+, proton [chloroplast] + 4 Photon [chloroplast] + 2 Plastoquinone-9 [chloroplast] + 0.0101535 prot_G00236 [chloroplast] + 0.00851752 prot_G00247 [chloroplast] + 0.0043989 prot_G00294 [chloroplast] + 0.00585607 prot_G00357 [chloroplast] + 0.00411388 prot_G00602 [chloroplast] + 0.00354605 prot_G00645 [chloroplast] + 0.00334461 prot_G00899 [chloroplast] + 0.00721216 prot_G00996 [chloroplast] + 0.0106338 prot_G01424 [chloroplast] + 0.0118793 prot_G01662 [chloroplast] + 0.0033811 prot_G01673 [chloroplast] + 0.0170967 prot_G01712 [chloroplast] + 0.0266649 prot_G01722 [chloroplast] + 0.0144323 prot_P56761 [chloroplast] + 0.00342562 prot_P56779 [chloroplast] + 0.00150243 prot_P56781 [chloroplast] + 0.0025454 prot_P56782 [chloroplast] + 0.00239724 prot_P56790 [chloroplast] + 0.00163125 prot_P60129 [chloroplast] + 0.00139477 prot_P61839 [chloroplast] + 0.00161446 prot_P62095 [chloroplast] + 0.00152104 prot_P62100 [chloroplast] + 0.00138054 prot_P62109 [chloroplast] + 0.00172321 prot_P62113 [chloroplast] -> O2, oxygen [chloroplast] + 4 H+, proton [thylakoidLumen] + 2 Plastoquinol-9 [chloroplast]
   Genes: ATSah_0_CG10150 and ATSah_0_CG10620 and ATSah_0_CG10880 and ATSah_0_CG11100 and ATSah_0_1G15510 and ATSah_0_1G42560 and ATSah_0_1G60130 and ATSah_0_1G70900 and ATSah_0_2G15380 and ATSah_0_2G30860 and ATSah_0_3G30240 and ATSah_0_4G29200 and ATSah_0_5G64760 and AtCg00070 and AtCg00080 and AtCg00220 and AtCg00270 and AtCg00300 and AtCg00550 and AtCg00560 and AtCg00570 and AtCg00580 and AtCg00690 and AtCg00700
   KEGG R09503; MetaNetX MNXR112923

370. photosystem II (PSII_h_EXP_141), EC 1.10.3.9
   2 H2O, water [chloroplast] + 4 H+, proton [chloroplast] + 4 Photon [chloroplast] + 2 Plastoquinone-9 [chloroplast] + 0.0101535 prot_G00236 [chloroplast] + 0.00851752 prot_G00247 [chloroplast] + 0.0043989 prot_G00294 [chloroplast] + 0.00585607 prot_G00357 [chloroplast] + 0.00411388 prot_G00602 [chloroplast] + 0.00354605 prot_G00645 [chloroplast] + 0.00334461 prot_G00899 [chloroplast] + 0.00721216 prot_G00996 [chloroplast] + 0.0106338 prot_G01424 [chloroplast] + 0.0170967 prot_G01606 [chloroplast] + 0.0033811 prot_G01673 [chloroplast] + 0.0115563 prot_G01681 [chloroplast] + 0.0266649 prot_G01748 [chloroplast] + 0.0144323 prot_P56761 [chloroplast] + 0.00342562 prot_P56779 [chloroplast] + 0.00150243 prot_P56781 [chloroplast] + 0.0025454 prot_P56782 [chloroplast] + 0.00239724 prot_P56790 [chloroplast] + 0.00163125 prot_P60129 [chloroplast] + 0.00139477 prot_P61839 [chloroplast] + 0.00161446 prot_P62095 [chloroplast] + 0.00152104 prot_P62100 [chloroplast] + 0.00138054 prot_P62109 [chloroplast] + 0.00172321 prot_P62113 [chloroplast] -> O2, oxygen [chloroplast] + 4 H+, proton [thylakoidLumen] + 2 Plastoquinol-9 [chloroplast]
   Genes: ATSah_0_CG10210 and ATSah_0_CG10340 and ATSah_0_CG11090 and ATSah_0_CG11100 and ATSah_0_1G15510 and ATSah_0_1G42560 and ATSah_0_1G60130 and ATSah_0_1G70900 and ATSah_0_2G15380 and ATSah_0_2G30860 and ATSah_0_3G30240 and ATSah_0_4G29200 and ATSah_0_5G64760 and AtCg00070 and AtCg00080 and AtCg00220 and AtCg00270 and AtCg00300 and AtCg00550 and AtCg00560 and AtCg00570 and AtCg00580 and AtCg00690 and AtCg00700
   KEGG R09503; MetaNetX MNXR112923

371. photosystem II (PSII_h_EXP_142), EC 1.10.3.9
   2 H2O, water [chloroplast] + 4 H+, proton [chloroplast] + 4 Photon [chloroplast] + 2 Plastoquinone-9 [chloroplast] + 0.0101535 prot_G00236 [chloroplast] + 0.00851752 prot_G00247 [chloroplast] + 0.0043989 prot_G00294 [chloroplast] + 0.00585607 prot_G00357 [chloroplast] + 0.00411388 prot_G00602 [chloroplast] + 0.00354605 prot_G00645 [chloroplast] + 0.00334461 prot_G00899 [chloroplast] + 0.00721216 prot_G00996 [chloroplast] + 0.0106338 prot_G01424 [chloroplast] + 0.0033811 prot_G01591 [chloroplast] + 0.0170967 prot_G01637 [chloroplast] + 0.0118793 prot_G01662 [chloroplast] + 0.0266649 prot_G01722 [chloroplast] + 0.0144323 prot_P56761 [chloroplast] + 0.00342562 prot_P56779 [chloroplast] + 0.00150243 prot_P56781 [chloroplast] + 0.0025454 prot_P56782 [chloroplast] + 0.00239724 prot_P56790 [chloroplast] + 0.00163125 prot_P60129 [chloroplast] + 0.00139477 prot_P61839 [chloroplast] + 0.00161446 prot_P62095 [chloroplast] + 0.00152104 prot_P62100 [chloroplast] + 0.00138054 prot_P62109 [chloroplast] + 0.00172321 prot_P62113 [chloroplast] -> O2, oxygen [chloroplast] + 4 H+, proton [thylakoidLumen] + 2 Plastoquinol-9 [chloroplast]
   Genes: ATSah_0_CG10150 and ATSah_0_CG10620 and ATSah_0_CG10980 and ATSah_0_CG10990 and ATSah_0_1G15510 and ATSah_0_1G42560 and ATSah_0_1G60130 and ATSah_0_1G70900 and ATSah_0_2G15380 and ATSah_0_2G30860 and ATSah_0_3G30240 and ATSah_0_4G29200 and ATSah_0_5G64760 and AtCg00070 and AtCg00080 and AtCg00220 and AtCg00270 and AtCg00300 and AtCg00550 and AtCg00560 and AtCg00570 and AtCg00580 and AtCg00690 and AtCg00700
   KEGG R09503; MetaNetX MNXR112923

372. photosystem II (PSII_h_EXP_143), EC 1.10.3.9
   2 H2O, water [chloroplast] + 4 H+, proton [chloroplast] + 4 Photon [chloroplast] + 2 Plastoquinone-9 [chloroplast] + 0.0101535 prot_G00236 [chloroplast] + 0.00851752 prot_G00247 [chloroplast] + 0.0043989 prot_G00294 [chloroplast] + 0.00585607 prot_G00357 [chloroplast] + 0.00411388 prot_G00602 [chloroplast] + 0.00354605 prot_G00645 [chloroplast] + 0.00334461 prot_G00899 [chloroplast] + 0.00721216 prot_G00996 [chloroplast] + 0.0106338 prot_G01424 [chloroplast] + 0.0033811 prot_G01591 [chloroplast] + 0.0170967 prot_G01606 [chloroplast] + 0.0118793 prot_G01704 [chloroplast] + 0.0266649 prot_G01722 [chloroplast] + 0.0144323 prot_P56761 [chloroplast] + 0.00342562 prot_P56779 [chloroplast] + 0.00150243 prot_P56781 [chloroplast] + 0.0025454 prot_P56782 [chloroplast] + 0.00239724 prot_P56790 [chloroplast] + 0.00163125 prot_P60129 [chloroplast] + 0.00139477 prot_P61839 [chloroplast] + 0.00161446 prot_P62095 [chloroplast] + 0.00152104 prot_P62100 [chloroplast] + 0.00138054 prot_P62109 [chloroplast] + 0.00172321 prot_P62113 [chloroplast] -> O2, oxygen [chloroplast] + 4 H+, proton [thylakoidLumen] + 2 Plastoquinol-9 [chloroplast]
   Genes: ATSah_0_CG10040 and ATSah_0_CG10620 and ATSah_0_CG10990 and ATSah_0_CG11090 and ATSah_0_1G15510 and ATSah_0_1G42560 and ATSah_0_1G60130 and ATSah_0_1G70900 and ATSah_0_2G15380 and ATSah_0_2G30860 and ATSah_0_3G30240 and ATSah_0_4G29200 and ATSah_0_5G64760 and AtCg00070 and AtCg00080 and AtCg00220 and AtCg00270 and AtCg00300 and AtCg00550 and AtCg00560 and AtCg00570 and AtCg00580 and AtCg00690 and AtCg00700
   KEGG R09503; MetaNetX MNXR112923

373. photosystem II (PSII_h_EXP_144), EC 1.10.3.9
   2 H2O, water [chloroplast] + 4 H+, proton [chloroplast] + 4 Photon [chloroplast] + 2 Plastoquinone-9 [chloroplast] + 0.0101535 prot_G00236 [chloroplast] + 0.00851752 prot_G00247 [chloroplast] + 0.0043989 prot_G00294 [chloroplast] + 0.00585607 prot_G00357 [chloroplast] + 0.00411388 prot_G00602 [chloroplast] + 0.00354605 prot_G00645 [chloroplast] + 0.00334461 prot_G00899 [chloroplast] + 0.00721216 prot_G00996 [chloroplast] + 0.0106338 prot_G01424 [chloroplast] + 0.0170967 prot_G01637 [chloroplast] + 0.0033811 prot_G01673 [chloroplast] + 0.0118793 prot_G01704 [chloroplast] + 0.0266649 prot_G01722 [chloroplast] + 0.0144323 prot_P56761 [chloroplast] + 0.00342562 prot_P56779 [chloroplast] + 0.00150243 prot_P56781 [chloroplast] + 0.0025454 prot_P56782 [chloroplast] + 0.00239724 prot_P56790 [chloroplast] + 0.00163125 prot_P60129 [chloroplast] + 0.00139477 prot_P61839 [chloroplast] + 0.00161446 prot_P62095 [chloroplast] + 0.00152104 prot_P62100 [chloroplast] + 0.00138054 prot_P62109 [chloroplast] + 0.00172321 prot_P62113 [chloroplast] -> O2, oxygen [chloroplast] + 4 H+, proton [thylakoidLumen] + 2 Plastoquinol-9 [chloroplast]
   Genes: ATSah_0_CG10040 and ATSah_0_CG10620 and ATSah_0_CG10980 and ATSah_0_CG11100 and ATSah_0_1G15510 and ATSah_0_1G42560 and ATSah_0_1G60130 and ATSah_0_1G70900 and ATSah_0_2G15380 and ATSah_0_2G30860 and ATSah_0_3G30240 and ATSah_0_4G29200 and ATSah_0_5G64760 and AtCg00070 and AtCg00080 and AtCg00220 and AtCg00270 and AtCg00300 and AtCg00550 and AtCg00560 and AtCg00570 and AtCg00580 and AtCg00690 and AtCg00700
   KEGG R09503; MetaNetX MNXR112923

374. photosystem II (PSII_h_EXP_145), EC 1.10.3.9
   2 H2O, water [chloroplast] + 4 H+, proton [chloroplast] + 4 Photon [chloroplast] + 2 Plastoquinone-9 [chloroplast] + 0.0101535 prot_G00236 [chloroplast] + 0.00851752 prot_G00247 [chloroplast] + 0.0043989 prot_G00294 [chloroplast] + 0.00585607 prot_G00357 [chloroplast] + 0.00411388 prot_G00602 [chloroplast] + 0.00354605 prot_G00645 [chloroplast] + 0.00334461 prot_G00899 [chloroplast] + 0.00721216 prot_G00996 [chloroplast] + 0.0106338 prot_G01424 [chloroplast] + 0.0115563 prot_G01681 [chloroplast] + 0.0033811 prot_G01701 [chloroplast] + 0.0170967 prot_G01712 [chloroplast] + 0.0266649 prot_G01722 [chloroplast] + 0.0144323 prot_P56761 [chloroplast] + 0.00342562 prot_P56779 [chloroplast] + 0.00150243 prot_P56781 [chloroplast] + 0.0025454 prot_P56782 [chloroplast] + 0.00239724 prot_P56790 [chloroplast] + 0.00163125 prot_P60129 [chloroplast] + 0.00139477 prot_P61839 [chloroplast] + 0.00161446 prot_P62095 [chloroplast] + 0.00152104 prot_P62100 [chloroplast] + 0.00138054 prot_P62109 [chloroplast] + 0.00172321 prot_P62113 [chloroplast] -> O2, oxygen [chloroplast] + 4 H+, proton [thylakoidLumen] + 2 Plastoquinol-9 [chloroplast]
   Genes: ATSah_0_CG10340 and ATSah_0_CG10620 and ATSah_0_CG10880 and ATSah_0_CG10890 and ATSah_0_1G15510 and ATSah_0_1G42560 and ATSah_0_1G60130 and ATSah_0_1G70900 and ATSah_0_2G15380 and ATSah_0_2G30860 and ATSah_0_3G30240 and ATSah_0_4G29200 and ATSah_0_5G64760 and AtCg00070 and AtCg00080 and AtCg00220 and AtCg00270 and AtCg00300 and AtCg00550 and AtCg00560 and AtCg00570 and AtCg00580 and AtCg00690 and AtCg00700
   KEGG R09503; MetaNetX MNXR112923

375. photosystem II (PSII_h_EXP_146), EC 1.10.3.9
   2 H2O, water [chloroplast] + 4 H+, proton [chloroplast] + 4 Photon [chloroplast] + 2 Plastoquinone-9 [chloroplast] + 0.0101535 prot_G00236 [chloroplast] + 0.00851752 prot_G00247 [chloroplast] + 0.0043989 prot_G00294 [chloroplast] + 0.00585607 prot_G00357 [chloroplast] + 0.00411388 prot_G00602 [chloroplast] + 0.00354605 prot_G00645 [chloroplast] + 0.00334461 prot_G00899 [chloroplast] + 0.00721216 prot_G00996 [chloroplast] + 0.0106338 prot_G01424 [chloroplast] + 0.0266649 prot_G01579 [chloroplast] + 0.0033811 prot_G01591 [chloroplast] + 0.0170967 prot_G01606 [chloroplast] + 0.0118793 prot_G01662 [chloroplast] + 0.0144323 prot_P56761 [chloroplast] + 0.00342562 prot_P56779 [chloroplast] + 0.00150243 prot_P56781 [chloroplast] + 0.0025454 prot_P56782 [chloroplast] + 0.00239724 prot_P56790 [chloroplast] + 0.00163125 prot_P60129 [chloroplast] + 0.00139477 prot_P61839 [chloroplast] + 0.00161446 prot_P62095 [chloroplast] + 0.00152104 prot_P62100 [chloroplast] + 0.00138054 prot_P62109 [chloroplast] + 0.00172321 prot_P62113 [chloroplast] -> O2, oxygen [chloroplast] + 4 H+, proton [thylakoidLumen] + 2 Plastoquinol-9 [chloroplast]
   Genes: ATSah_0_CG10150 and ATSah_0_CG10480 and ATSah_0_CG10990 and ATSah_0_CG11090 and ATSah_0_1G15510 and ATSah_0_1G42560 and ATSah_0_1G60130 and ATSah_0_1G70900 and ATSah_0_2G15380 and ATSah_0_2G30860 and ATSah_0_3G30240 and ATSah_0_4G29200 and ATSah_0_5G64760 and AtCg00070 and AtCg00080 and AtCg00220 and AtCg00270 and AtCg00300 and AtCg00550 and AtCg00560 and AtCg00570 and AtCg00580 and AtCg00690 and AtCg00700
   KEGG R09503; MetaNetX MNXR112923

376. photosystem II (PSII_h_EXP_147), EC 1.10.3.9
   2 H2O, water [chloroplast] + 4 H+, proton [chloroplast] + 4 Photon [chloroplast] + 2 Plastoquinone-9 [chloroplast] + 0.0101535 prot_G00236 [chloroplast] + 0.00851752 prot_G00247 [chloroplast] + 0.0043989 prot_G00294 [chloroplast] + 0.00585607 prot_G00357 [chloroplast] + 0.00411388 prot_G00602 [chloroplast] + 0.00354605 prot_G00645 [chloroplast] + 0.00334461 prot_G00899 [chloroplast] + 0.00721216 prot_G00996 [chloroplast] + 0.0106338 prot_G01424 [chloroplast] + 0.0266649 prot_G01579 [chloroplast] + 0.0170967 prot_G01637 [chloroplast] + 0.0118793 prot_G01662 [chloroplast] + 0.0033811 prot_G01673 [chloroplast] + 0.0144323 prot_P56761 [chloroplast] + 0.00342562 prot_P56779 [chloroplast] + 0.00150243 prot_P56781 [chloroplast] + 0.0025454 prot_P56782 [chloroplast] + 0.00239724 prot_P56790 [chloroplast] + 0.00163125 prot_P60129 [chloroplast] + 0.00139477 prot_P61839 [chloroplast] + 0.00161446 prot_P62095 [chloroplast] + 0.00152104 prot_P62100 [chloroplast] + 0.00138054 prot_P62109 [chloroplast] + 0.00172321 prot_P62113 [chloroplast] -> O2, oxygen [chloroplast] + 4 H+, proton [thylakoidLumen] + 2 Plastoquinol-9 [chloroplast]
   Genes: ATSah_0_CG10150 and ATSah_0_CG10480 and ATSah_0_CG10980 and ATSah_0_CG11100 and ATSah_0_1G15510 and ATSah_0_1G42560 and ATSah_0_1G60130 and ATSah_0_1G70900 and ATSah_0_2G15380 and ATSah_0_2G30860 and ATSah_0_3G30240 and ATSah_0_4G29200 and ATSah_0_5G64760 and AtCg00070 and AtCg00080 and AtCg00220 and AtCg00270 and AtCg00300 and AtCg00550 and AtCg00560 and AtCg00570 and AtCg00580 and AtCg00690 and AtCg00700
   KEGG R09503; MetaNetX MNXR112923

377. photosystem II (PSII_h_EXP_148), EC 1.10.3.9
   2 H2O, water [chloroplast] + 4 H+, proton [chloroplast] + 4 Photon [chloroplast] + 2 Plastoquinone-9 [chloroplast] + 0.0101535 prot_G00236 [chloroplast] + 0.00851752 prot_G00247 [chloroplast] + 0.0043989 prot_G00294 [chloroplast] + 0.00585607 prot_G00357 [chloroplast] + 0.00411388 prot_G00602 [chloroplast] + 0.00354605 prot_G00645 [chloroplast] + 0.00334461 prot_G00899 [chloroplast] + 0.00721216 prot_G00996 [chloroplast] + 0.0106338 prot_G01424 [chloroplast] + 0.0266649 prot_G01579 [chloroplast] + 0.0170967 prot_G01606 [chloroplast] + 0.0033811 prot_G01673 [chloroplast] + 0.0118793 prot_G01704 [chloroplast] + 0.0144323 prot_P56761 [chloroplast] + 0.00342562 prot_P56779 [chloroplast] + 0.00150243 prot_P56781 [chloroplast] + 0.0025454 prot_P56782 [chloroplast] + 0.00239724 prot_P56790 [chloroplast] + 0.00163125 prot_P60129 [chloroplast] + 0.00139477 prot_P61839 [chloroplast] + 0.00161446 prot_P62095 [chloroplast] + 0.00152104 prot_P62100 [chloroplast] + 0.00138054 prot_P62109 [chloroplast] + 0.00172321 prot_P62113 [chloroplast] -> O2, oxygen [chloroplast] + 4 H+, proton [thylakoidLumen] + 2 Plastoquinol-9 [chloroplast]
   Genes: ATSah_0_CG10040 and ATSah_0_CG10480 and ATSah_0_CG11090 and ATSah_0_CG11100 and ATSah_0_1G15510 and ATSah_0_1G42560 and ATSah_0_1G60130 and ATSah_0_1G70900 and ATSah_0_2G15380 and ATSah_0_2G30860 and ATSah_0_3G30240 and ATSah_0_4G29200 and ATSah_0_5G64760 and AtCg00070 and AtCg00080 and AtCg00220 and AtCg00270 and AtCg00300 and AtCg00550 and AtCg00560 and AtCg00570 and AtCg00580 and AtCg00690 and AtCg00700
   KEGG R09503; MetaNetX MNXR112923

378. photosystem II (PSII_h_EXP_149), EC 1.10.3.9
   2 H2O, water [chloroplast] + 4 H+, proton [chloroplast] + 4 Photon [chloroplast] + 2 Plastoquinone-9 [chloroplast] + 0.0101535 prot_G00236 [chloroplast] + 0.00851752 prot_G00247 [chloroplast] + 0.0043989 prot_G00294 [chloroplast] + 0.00585607 prot_G00357 [chloroplast] + 0.00411388 prot_G00602 [chloroplast] + 0.00354605 prot_G00645 [chloroplast] + 0.00334461 prot_G00899 [chloroplast] + 0.00721216 prot_G00996 [chloroplast] + 0.0106338 prot_G01424 [chloroplast] + 0.0266649 prot_G01579 [chloroplast] + 0.0170967 prot_G01637 [chloroplast] + 0.0115563 prot_G01681 [chloroplast] + 0.0033811 prot_G01701 [chloroplast] + 0.0144323 prot_P56761 [chloroplast] + 0.00342562 prot_P56779 [chloroplast] + 0.00150243 prot_P56781 [chloroplast] + 0.0025454 prot_P56782 [chloroplast] + 0.00239724 prot_P56790 [chloroplast] + 0.00163125 prot_P60129 [chloroplast] + 0.00139477 prot_P61839 [chloroplast] + 0.00161446 prot_P62095 [chloroplast] + 0.00152104 prot_P62100 [chloroplast] + 0.00138054 prot_P62109 [chloroplast] + 0.00172321 prot_P62113 [chloroplast] -> O2, oxygen [chloroplast] + 4 H+, proton [thylakoidLumen] + 2 Plastoquinol-9 [chloroplast]
   Genes: ATSah_0_CG10340 and ATSah_0_CG10480 and ATSah_0_CG10890 and ATSah_0_CG10980 and ATSah_0_1G15510 and ATSah_0_1G42560 and ATSah_0_1G60130 and ATSah_0_1G70900 and ATSah_0_2G15380 and ATSah_0_2G30860 and ATSah_0_3G30240 and ATSah_0_4G29200 and ATSah_0_5G64760 and AtCg00070 and AtCg00080 and AtCg00220 and AtCg00270 and AtCg00300 and AtCg00550 and AtCg00560 and AtCg00570 and AtCg00580 and AtCg00690 and AtCg00700
   KEGG R09503; MetaNetX MNXR112923

379. photosystem II (PSII_h_EXP_15), EC 1.10.3.9
   2 H2O, water [chloroplast] + 4 H+, proton [chloroplast] + 4 Photon [chloroplast] + 2 Plastoquinone-9 [chloroplast] + 0.0101535 prot_G00236 [chloroplast] + 0.00851752 prot_G00247 [chloroplast] + 0.0043989 prot_G00294 [chloroplast] + 0.00585607 prot_G00357 [chloroplast] + 0.00411388 prot_G00602 [chloroplast] + 0.00354605 prot_G00645 [chloroplast] + 0.00334461 prot_G00899 [chloroplast] + 0.00721216 prot_G00996 [chloroplast] + 0.0106338 prot_G01424 [chloroplast] + 0.0170967 prot_G01606 [chloroplast] + 0.0033811 prot_G01701 [chloroplast] + 0.0118793 prot_G01719 [chloroplast] + 0.0266649 prot_G01722 [chloroplast] + 0.0144323 prot_P56761 [chloroplast] + 0.00342562 prot_P56779 [chloroplast] + 0.00150243 prot_P56781 [chloroplast] + 0.0025454 prot_P56782 [chloroplast] + 0.00239724 prot_P56790 [chloroplast] + 0.00163125 prot_P60129 [chloroplast] + 0.00139477 prot_P61839 [chloroplast] + 0.00161446 prot_P62095 [chloroplast] + 0.00152104 prot_P62100 [chloroplast] + 0.00138054 prot_P62109 [chloroplast] + 0.00172321 prot_P62113 [chloroplast] -> O2, oxygen [chloroplast] + 4 H+, proton [thylakoidLumen] + 2 Plastoquinol-9 [chloroplast]
   Genes: ATSah_0_CG10620 and ATSah_0_CG10890 and ATSah_0_CG11090 and ATSah_0_CG11620 and ATSah_0_1G15510 and ATSah_0_1G42560 and ATSah_0_1G60130 and ATSah_0_1G70900 and ATSah_0_2G15380 and ATSah_0_2G30860 and ATSah_0_3G30240 and ATSah_0_4G29200 and ATSah_0_5G64760 and AtCg00070 and AtCg00080 and AtCg00220 and AtCg00270 and AtCg00300 and AtCg00550 and AtCg00560 and AtCg00570 and AtCg00580 and AtCg00690 and AtCg00700
   KEGG R09503; MetaNetX MNXR112923

380. photosystem II (PSII_h_EXP_150), EC 1.10.3.9
   2 H2O, water [chloroplast] + 4 H+, proton [chloroplast] + 4 Photon [chloroplast] + 2 Plastoquinone-9 [chloroplast] + 0.0101535 prot_G00236 [chloroplast] + 0.00851752 prot_G00247 [chloroplast] + 0.0043989 prot_G00294 [chloroplast] + 0.00585607 prot_G00357 [chloroplast] + 0.00411388 prot_G00602 [chloroplast] + 0.00354605 prot_G00645 [chloroplast] + 0.00334461 prot_G00899 [chloroplast] + 0.00721216 prot_G00996 [chloroplast] + 0.0106338 prot_G01424 [chloroplast] + 0.0266649 prot_G01579 [chloroplast] + 0.0033811 prot_G01591 [chloroplast] + 0.0115563 prot_G01681 [chloroplast] + 0.0170967 prot_G01712 [chloroplast] + 0.0144323 prot_P56761 [chloroplast] + 0.00342562 prot_P56779 [chloroplast] + 0.00150243 prot_P56781 [chloroplast] + 0.0025454 prot_P56782 [chloroplast] + 0.00239724 prot_P56790 [chloroplast] + 0.00163125 prot_P60129 [chloroplast] + 0.00139477 prot_P61839 [chloroplast] + 0.00161446 prot_P62095 [chloroplast] + 0.00152104 prot_P62100 [chloroplast] + 0.00138054 prot_P62109 [chloroplast] + 0.00172321 prot_P62113 [chloroplast] -> O2, oxygen [chloroplast] + 4 H+, proton [thylakoidLumen] + 2 Plastoquinol-9 [chloroplast]
   Genes: ATSah_0_CG10340 and ATSah_0_CG10480 and ATSah_0_CG10880 and ATSah_0_CG10990 and ATSah_0_1G15510 and ATSah_0_1G42560 and ATSah_0_1G60130 and ATSah_0_1G70900 and ATSah_0_2G15380 and ATSah_0_2G30860 and ATSah_0_3G30240 and ATSah_0_4G29200 and ATSah_0_5G64760 and AtCg00070 and AtCg00080 and AtCg00220 and AtCg00270 and AtCg00300 and AtCg00550 and AtCg00560 and AtCg00570 and AtCg00580 and AtCg00690 and AtCg00700
   KEGG R09503; MetaNetX MNXR112923

381. photosystem II (PSII_h_EXP_151), EC 1.10.3.9
   2 H2O, water [chloroplast] + 4 H+, proton [chloroplast] + 4 Photon [chloroplast] + 2 Plastoquinone-9 [chloroplast] + 0.0101535 prot_G00236 [chloroplast] + 0.00851752 prot_G00247 [chloroplast] + 0.0043989 prot_G00294 [chloroplast] + 0.00585607 prot_G00357 [chloroplast] + 0.00411388 prot_G00602 [chloroplast] + 0.00354605 prot_G00645 [chloroplast] + 0.00334461 prot_G00899 [chloroplast] + 0.00721216 prot_G00996 [chloroplast] + 0.0106338 prot_G01424 [chloroplast] + 0.0170967 prot_G01606 [chloroplast] + 0.0266649 prot_G01623 [chloroplast] + 0.0118793 prot_G01662 [chloroplast] + 0.0033811 prot_G01701 [chloroplast] + 0.0144323 prot_P56761 [chloroplast] + 0.00342562 prot_P56779 [chloroplast] + 0.00150243 prot_P56781 [chloroplast] + 0.0025454 prot_P56782 [chloroplast] + 0.00239724 prot_P56790 [chloroplast] + 0.00163125 prot_P60129 [chloroplast] + 0.00139477 prot_P61839 [chloroplast] + 0.00161446 prot_P62095 [chloroplast] + 0.00152104 prot_P62100 [chloroplast] + 0.00138054 prot_P62109 [chloroplast] + 0.00172321 prot_P62113 [chloroplast] -> O2, oxygen [chloroplast] + 4 H+, proton [thylakoidLumen] + 2 Plastoquinol-9 [chloroplast]
   Genes: ATSah_0_CG10150 and ATSah_0_CG10560 and ATSah_0_CG10890 and ATSah_0_CG11090 and ATSah_0_1G15510 and ATSah_0_1G42560 and ATSah_0_1G60130 and ATSah_0_1G70900 and ATSah_0_2G15380 and ATSah_0_2G30860 and ATSah_0_3G30240 and ATSah_0_4G29200 and ATSah_0_5G64760 and AtCg00070 and AtCg00080 and AtCg00220 and AtCg00270 and AtCg00300 and AtCg00550 and AtCg00560 and AtCg00570 and AtCg00580 and AtCg00690 and AtCg00700
   KEGG R09503; MetaNetX MNXR112923

382. photosystem II (PSII_h_EXP_152), EC 1.10.3.9
   2 H2O, water [chloroplast] + 4 H+, proton [chloroplast] + 4 Photon [chloroplast] + 2 Plastoquinone-9 [chloroplast] + 0.0101535 prot_G00236 [chloroplast] + 0.00851752 prot_G00247 [chloroplast] + 0.0043989 prot_G00294 [chloroplast] + 0.00585607 prot_G00357 [chloroplast] + 0.00411388 prot_G00602 [chloroplast] + 0.00354605 prot_G00645 [chloroplast] + 0.00334461 prot_G00899 [chloroplast] + 0.00721216 prot_G00996 [chloroplast] + 0.0106338 prot_G01424 [chloroplast] + 0.0266649 prot_G01623 [chloroplast] + 0.0118793 prot_G01662 [chloroplast] + 0.0033811 prot_G01673 [chloroplast] + 0.0170967 prot_G01712 [chloroplast] + 0.0144323 prot_P56761 [chloroplast] + 0.00342562 prot_P56779 [chloroplast] + 0.00150243 prot_P56781 [chloroplast] + 0.0025454 prot_P56782 [chloroplast] + 0.00239724 prot_P56790 [chloroplast] + 0.00163125 prot_P60129 [chloroplast] + 0.00139477 prot_P61839 [chloroplast] + 0.00161446 prot_P62095 [chloroplast] + 0.00152104 prot_P62100 [chloroplast] + 0.00138054 prot_P62109 [chloroplast] + 0.00172321 prot_P62113 [chloroplast] -> O2, oxygen [chloroplast] + 4 H+, proton [thylakoidLumen] + 2 Plastoquinol-9 [chloroplast]
   Genes: ATSah_0_CG10150 and ATSah_0_CG10560 and ATSah_0_CG10880 and ATSah_0_CG11100 and ATSah_0_1G15510 and ATSah_0_1G42560 and ATSah_0_1G60130 and ATSah_0_1G70900 and ATSah_0_2G15380 and ATSah_0_2G30860 and ATSah_0_3G30240 and ATSah_0_4G29200 and ATSah_0_5G64760 and AtCg00070 and AtCg00080 and AtCg00220 and AtCg00270 and AtCg00300 and AtCg00550 and AtCg00560 and AtCg00570 and AtCg00580 and AtCg00690 and AtCg00700
   KEGG R09503; MetaNetX MNXR112923

383. photosystem II (PSII_h_EXP_153), EC 1.10.3.9
   2 H2O, water [chloroplast] + 4 H+, proton [chloroplast] + 4 Photon [chloroplast] + 2 Plastoquinone-9 [chloroplast] + 0.0101535 prot_G00236 [chloroplast] + 0.00851752 prot_G00247 [chloroplast] + 0.0043989 prot_G00294 [chloroplast] + 0.00585607 prot_G00357 [chloroplast] + 0.00411388 prot_G00602 [chloroplast] + 0.00354605 prot_G00645 [chloroplast] + 0.00334461 prot_G00899 [chloroplast] + 0.00721216 prot_G00996 [chloroplast] + 0.0106338 prot_G01424 [chloroplast] + 0.0170967 prot_G01637 [chloroplast] + 0.0118793 prot_G01662 [chloroplast] + 0.0033811 prot_G01701 [chloroplast] + 0.0266649 prot_G01737 [chloroplast] + 0.0144323 prot_P56761 [chloroplast] + 0.00342562 prot_P56779 [chloroplast] + 0.00150243 prot_P56781 [chloroplast] + 0.0025454 prot_P56782 [chloroplast] + 0.00239724 prot_P56790 [chloroplast] + 0.00163125 prot_P60129 [chloroplast] + 0.00139477 prot_P61839 [chloroplast] + 0.00161446 prot_P62095 [chloroplast] + 0.00152104 prot_P62100 [chloroplast] + 0.00138054 prot_P62109 [chloroplast] + 0.00172321 prot_P62113 [chloroplast] -> O2, oxygen [chloroplast] + 4 H+, proton [thylakoidLumen] + 2 Plastoquinol-9 [chloroplast]
   Genes: ATSah_0_CG10150 and ATSah_0_CG10660 and ATSah_0_CG10890 and ATSah_0_CG10980 and ATSah_0_1G15510 and ATSah_0_1G42560 and ATSah_0_1G60130 and ATSah_0_1G70900 and ATSah_0_2G15380 and ATSah_0_2G30860 and ATSah_0_3G30240 and ATSah_0_4G29200 and ATSah_0_5G64760 and AtCg00070 and AtCg00080 and AtCg00220 and AtCg00270 and AtCg00300 and AtCg00550 and AtCg00560 and AtCg00570 and AtCg00580 and AtCg00690 and AtCg00700
   KEGG R09503; MetaNetX MNXR112923

384. photosystem II (PSII_h_EXP_154), EC 1.10.3.9
   2 H2O, water [chloroplast] + 4 H+, proton [chloroplast] + 4 Photon [chloroplast] + 2 Plastoquinone-9 [chloroplast] + 0.0101535 prot_G00236 [chloroplast] + 0.00851752 prot_G00247 [chloroplast] + 0.0043989 prot_G00294 [chloroplast] + 0.00585607 prot_G00357 [chloroplast] + 0.00411388 prot_G00602 [chloroplast] + 0.00354605 prot_G00645 [chloroplast] + 0.00334461 prot_G00899 [chloroplast] + 0.00721216 prot_G00996 [chloroplast] + 0.0106338 prot_G01424 [chloroplast] + 0.0033811 prot_G01591 [chloroplast] + 0.0118793 prot_G01662 [chloroplast] + 0.0170967 prot_G01712 [chloroplast] + 0.0266649 prot_G01737 [chloroplast] + 0.0144323 prot_P56761 [chloroplast] + 0.00342562 prot_P56779 [chloroplast] + 0.00150243 prot_P56781 [chloroplast] + 0.0025454 prot_P56782 [chloroplast] + 0.00239724 prot_P56790 [chloroplast] + 0.00163125 prot_P60129 [chloroplast] + 0.00139477 prot_P61839 [chloroplast] + 0.00161446 prot_P62095 [chloroplast] + 0.00152104 prot_P62100 [chloroplast] + 0.00138054 prot_P62109 [chloroplast] + 0.00172321 prot_P62113 [chloroplast] -> O2, oxygen [chloroplast] + 4 H+, proton [thylakoidLumen] + 2 Plastoquinol-9 [chloroplast]
   Genes: ATSah_0_CG10150 and ATSah_0_CG10660 and ATSah_0_CG10880 and ATSah_0_CG10990 and ATSah_0_1G15510 and ATSah_0_1G42560 and ATSah_0_1G60130 and ATSah_0_1G70900 and ATSah_0_2G15380 and ATSah_0_2G30860 and ATSah_0_3G30240 and ATSah_0_4G29200 and ATSah_0_5G64760 and AtCg00070 and AtCg00080 and AtCg00220 and AtCg00270 and AtCg00300 and AtCg00550 and AtCg00560 and AtCg00570 and AtCg00580 and AtCg00690 and AtCg00700
   KEGG R09503; MetaNetX MNXR112923

385. photosystem II (PSII_h_EXP_155), EC 1.10.3.9
   2 H2O, water [chloroplast] + 4 H+, proton [chloroplast] + 4 Photon [chloroplast] + 2 Plastoquinone-9 [chloroplast] + 0.0101535 prot_G00236 [chloroplast] + 0.00851752 prot_G00247 [chloroplast] + 0.0043989 prot_G00294 [chloroplast] + 0.00585607 prot_G00357 [chloroplast] + 0.00411388 prot_G00602 [chloroplast] + 0.00354605 prot_G00645 [chloroplast] + 0.00334461 prot_G00899 [chloroplast] + 0.00721216 prot_G00996 [chloroplast] + 0.0106338 prot_G01424 [chloroplast] + 0.0033811 prot_G01591 [chloroplast] + 0.0266649 prot_G01623 [chloroplast] + 0.0170967 prot_G01637 [chloroplast] + 0.0118793 prot_G01662 [chloroplast] + 0.0144323 prot_P56761 [chloroplast] + 0.00342562 prot_P56779 [chloroplast] + 0.00150243 prot_P56781 [chloroplast] + 0.0025454 prot_P56782 [chloroplast] + 0.00239724 prot_P56790 [chloroplast] + 0.00163125 prot_P60129 [chloroplast] + 0.00139477 prot_P61839 [chloroplast] + 0.00161446 prot_P62095 [chloroplast] + 0.00152104 prot_P62100 [chloroplast] + 0.00138054 prot_P62109 [chloroplast] + 0.00172321 prot_P62113 [chloroplast] -> O2, oxygen [chloroplast] + 4 H+, proton [thylakoidLumen] + 2 Plastoquinol-9 [chloroplast]
   Genes: ATSah_0_CG10150 and ATSah_0_CG10560 and ATSah_0_CG10980 and ATSah_0_CG10990 and ATSah_0_1G15510 and ATSah_0_1G42560 and ATSah_0_1G60130 and ATSah_0_1G70900 and ATSah_0_2G15380 and ATSah_0_2G30860 and ATSah_0_3G30240 and ATSah_0_4G29200 and ATSah_0_5G64760 and AtCg00070 and AtCg00080 and AtCg00220 and AtCg00270 and AtCg00300 and AtCg00550 and AtCg00560 and AtCg00570 and AtCg00580 and AtCg00690 and AtCg00700
   KEGG R09503; MetaNetX MNXR112923

386. photosystem II (PSII_h_EXP_156), EC 1.10.3.9
   2 H2O, water [chloroplast] + 4 H+, proton [chloroplast] + 4 Photon [chloroplast] + 2 Plastoquinone-9 [chloroplast] + 0.0101535 prot_G00236 [chloroplast] + 0.00851752 prot_G00247 [chloroplast] + 0.0043989 prot_G00294 [chloroplast] + 0.00585607 prot_G00357 [chloroplast] + 0.00411388 prot_G00602 [chloroplast] + 0.00354605 prot_G00645 [chloroplast] + 0.00334461 prot_G00899 [chloroplast] + 0.00721216 prot_G00996 [chloroplast] + 0.0106338 prot_G01424 [chloroplast] + 0.0170967 prot_G01606 [chloroplast] + 0.0033811 prot_G01701 [chloroplast] + 0.0118793 prot_G01704 [chloroplast] + 0.0266649 prot_G01737 [chloroplast] + 0.0144323 prot_P56761 [chloroplast] + 0.00342562 prot_P56779 [chloroplast] + 0.00150243 prot_P56781 [chloroplast] + 0.0025454 prot_P56782 [chloroplast] + 0.00239724 prot_P56790 [chloroplast] + 0.00163125 prot_P60129 [chloroplast] + 0.00139477 prot_P61839 [chloroplast] + 0.00161446 prot_P62095 [chloroplast] + 0.00152104 prot_P62100 [chloroplast] + 0.00138054 prot_P62109 [chloroplast] + 0.00172321 prot_P62113 [chloroplast] -> O2, oxygen [chloroplast] + 4 H+, proton [thylakoidLumen] + 2 Plastoquinol-9 [chloroplast]
   Genes: ATSah_0_CG10040 and ATSah_0_CG10660 and ATSah_0_CG10890 and ATSah_0_CG11090 and ATSah_0_1G15510 and ATSah_0_1G42560 and ATSah_0_1G60130 and ATSah_0_1G70900 and ATSah_0_2G15380 and ATSah_0_2G30860 and ATSah_0_3G30240 and ATSah_0_4G29200 and ATSah_0_5G64760 and AtCg00070 and AtCg00080 and AtCg00220 and AtCg00270 and AtCg00300 and AtCg00550 and AtCg00560 and AtCg00570 and AtCg00580 and AtCg00690 and AtCg00700
   KEGG R09503; MetaNetX MNXR112923

387. photosystem II (PSII_h_EXP_157), EC 1.10.3.9
   2 H2O, water [chloroplast] + 4 H+, proton [chloroplast] + 4 Photon [chloroplast] + 2 Plastoquinone-9 [chloroplast] + 0.0101535 prot_G00236 [chloroplast] + 0.00851752 prot_G00247 [chloroplast] + 0.0043989 prot_G00294 [chloroplast] + 0.00585607 prot_G00357 [chloroplast] + 0.00411388 prot_G00602 [chloroplast] + 0.00354605 prot_G00645 [chloroplast] + 0.00334461 prot_G00899 [chloroplast] + 0.00721216 prot_G00996 [chloroplast] + 0.0106338 prot_G01424 [chloroplast] + 0.0033811 prot_G01673 [chloroplast] + 0.0118793 prot_G01704 [chloroplast] + 0.0170967 prot_G01712 [chloroplast] + 0.0266649 prot_G01737 [chloroplast] + 0.0144323 prot_P56761 [chloroplast] + 0.00342562 prot_P56779 [chloroplast] + 0.00150243 prot_P56781 [chloroplast] + 0.0025454 prot_P56782 [chloroplast] + 0.00239724 prot_P56790 [chloroplast] + 0.00163125 prot_P60129 [chloroplast] + 0.00139477 prot_P61839 [chloroplast] + 0.00161446 prot_P62095 [chloroplast] + 0.00152104 prot_P62100 [chloroplast] + 0.00138054 prot_P62109 [chloroplast] + 0.00172321 prot_P62113 [chloroplast] -> O2, oxygen [chloroplast] + 4 H+, proton [thylakoidLumen] + 2 Plastoquinol-9 [chloroplast]
   Genes: ATSah_0_CG10040 and ATSah_0_CG10660 and ATSah_0_CG10880 and ATSah_0_CG11100 and ATSah_0_1G15510 and ATSah_0_1G42560 and ATSah_0_1G60130 and ATSah_0_1G70900 and ATSah_0_2G15380 and ATSah_0_2G30860 and ATSah_0_3G30240 and ATSah_0_4G29200 and ATSah_0_5G64760 and AtCg00070 and AtCg00080 and AtCg00220 and AtCg00270 and AtCg00300 and AtCg00550 and AtCg00560 and AtCg00570 and AtCg00580 and AtCg00690 and AtCg00700
   KEGG R09503; MetaNetX MNXR112923

388. photosystem II (PSII_h_EXP_158), EC 1.10.3.9
   2 H2O, water [chloroplast] + 4 H+, proton [chloroplast] + 4 Photon [chloroplast] + 2 Plastoquinone-9 [chloroplast] + 0.0101535 prot_G00236 [chloroplast] + 0.00851752 prot_G00247 [chloroplast] + 0.0043989 prot_G00294 [chloroplast] + 0.00585607 prot_G00357 [chloroplast] + 0.00411388 prot_G00602 [chloroplast] + 0.00354605 prot_G00645 [chloroplast] + 0.00334461 prot_G00899 [chloroplast] + 0.00721216 prot_G00996 [chloroplast] + 0.0106338 prot_G01424 [chloroplast] + 0.0033811 prot_G01591 [chloroplast] + 0.0170967 prot_G01606 [chloroplast] + 0.0266649 prot_G01623 [chloroplast] + 0.0118793 prot_G01704 [chloroplast] + 0.0144323 prot_P56761 [chloroplast] + 0.00342562 prot_P56779 [chloroplast] + 0.00150243 prot_P56781 [chloroplast] + 0.0025454 prot_P56782 [chloroplast] + 0.00239724 prot_P56790 [chloroplast] + 0.00163125 prot_P60129 [chloroplast] + 0.00139477 prot_P61839 [chloroplast] + 0.00161446 prot_P62095 [chloroplast] + 0.00152104 prot_P62100 [chloroplast] + 0.00138054 prot_P62109 [chloroplast] + 0.00172321 prot_P62113 [chloroplast] -> O2, oxygen [chloroplast] + 4 H+, proton [thylakoidLumen] + 2 Plastoquinol-9 [chloroplast]
   Genes: ATSah_0_CG10040 and ATSah_0_CG10560 and ATSah_0_CG10990 and ATSah_0_CG11090 and ATSah_0_1G15510 and ATSah_0_1G42560 and ATSah_0_1G60130 and ATSah_0_1G70900 and ATSah_0_2G15380 and ATSah_0_2G30860 and ATSah_0_3G30240 and ATSah_0_4G29200 and ATSah_0_5G64760 and AtCg00070 and AtCg00080 and AtCg00220 and AtCg00270 and AtCg00300 and AtCg00550 and AtCg00560 and AtCg00570 and AtCg00580 and AtCg00690 and AtCg00700
   KEGG R09503; MetaNetX MNXR112923